Model Exported from COBRA Toolbox (emilpaulitz/PCM), a genome-scale metabolic model of Arabidopsis thaliana: subsystems with one or two reactions (part 1 of 2)

MetaCyc:L-glutamate biosynthesis V
1. L-glutamate:ferredoxin oxidoreductase (transaminating) (R00021), EC 1.4.7.1
   alpha-Ketoglutarate, 2-Oxoglutarate + Glutamine + 2 H+, proton + 2 Reduced ferredoxin => 2 Glutamate + 2 Oxidized ferredoxin  (chloroplast)
   Genes: LOC101254281 or lcl_NC_015440.3_prot_XP_004234830.1_1203 or lcl_NC_015440.3_prot_XP_004234955.1_1558 or lcl_NC_015440.3_prot_XP_010318008.1_1559 or lcl_NC_015440.3_prot_XP_010318009.1_1560

MetaCyc:ammonia assimilation cycle II
1. L-glutamate:ferredoxin oxidoreductase (transaminating) (R00021), EC 1.4.7.1
   alpha-Ketoglutarate, 2-Oxoglutarate + Glutamine + 2 H+, proton + 2 Reduced ferredoxin => 2 Glutamate + 2 Oxidized ferredoxin  (chloroplast)
   Genes: LOC101254281 or lcl_NC_015440.3_prot_XP_004234830.1_1203 or lcl_NC_015440.3_prot_XP_004234955.1_1558 or lcl_NC_015440.3_prot_XP_010318008.1_1559 or lcl_NC_015440.3_prot_XP_010318009.1_1560
2. Gln synthetase (GlnS_h), EC 6.3.1.2
   Adenosine 5-triphosphate + Ammonia + Glutamate => Adenosine 5-diphosphate + Orthophosphate + Glutamine + H+, proton  (chloroplast)
   Genes: GS2 or lcl_NC_015438.3_prot_NP_001310598.1_1679 or lcl_NC_015438.3_prot_NP_001310599.1_1678 or lcl_NC_015441.3_prot_NP_001309987.1_767 or lcl_NC_015442.3_prot_XP_004240034.1_1785 or lcl_NC_015442.3_prot_XP_025887016.1_1786 or lcl_NC_015448.3_prot_NP_001306784.1_681

MetaCyc:glutamate-glutamine shuttle
1. L-glutamate:ferredoxin oxidoreductase (transaminating) (R00021), EC 1.4.7.1
   alpha-Ketoglutarate, 2-Oxoglutarate + Glutamine + 2 H+, proton + 2 Reduced ferredoxin => 2 Glutamate + 2 Oxidized ferredoxin  (chloroplast)
   Genes: LOC101254281 or lcl_NC_015440.3_prot_XP_004234830.1_1203 or lcl_NC_015440.3_prot_XP_004234955.1_1558 or lcl_NC_015440.3_prot_XP_010318008.1_1559 or lcl_NC_015440.3_prot_XP_010318009.1_1560
2. Gln synthetase (GlnS_h), EC 6.3.1.2
   Adenosine 5-triphosphate + Ammonia + Glutamate => Adenosine 5-diphosphate + Orthophosphate + Glutamine + H+, proton  (chloroplast)
   Genes: GS2 or lcl_NC_015438.3_prot_NP_001310598.1_1679 or lcl_NC_015438.3_prot_NP_001310599.1_1678 or lcl_NC_015441.3_prot_NP_001309987.1_767 or lcl_NC_015442.3_prot_XP_004240034.1_1785 or lcl_NC_015442.3_prot_XP_025887016.1_1786 or lcl_NC_015448.3_prot_NP_001306784.1_681

MetaCyc:L-glutamate biosynthesis IV
1. L-glutamate:NAD+ oxidoreductase (transaminating) (R00093), EC 1.4.1.14
   Nicotinamide adenine dinucleotide - reduced + alpha-Ketoglutarate, 2-Oxoglutarate + Glutamine + H+, proton => Nicotinamide adenine dinucleotide + 2 Glutamate  (chloroplast)
   Genes: lcl_NC_015440.3_prot_XP_004234955.1_1558 or lcl_NC_015440.3_prot_XP_010318008.1_1559 or lcl_NC_015440.3_prot_XP_010318009.1_1560

MetaCyc:ammonia assimilation cycle I
1. L-glutamate:NAD+ oxidoreductase (transaminating) (R00093), EC 1.4.1.14
   Nicotinamide adenine dinucleotide - reduced + alpha-Ketoglutarate, 2-Oxoglutarate + Glutamine + H+, proton => Nicotinamide adenine dinucleotide + 2 Glutamate  (chloroplast)
   Genes: lcl_NC_015440.3_prot_XP_004234955.1_1558 or lcl_NC_015440.3_prot_XP_010318008.1_1559 or lcl_NC_015440.3_prot_XP_010318009.1_1560
2. Gln synthetase (GlnS_h), EC 6.3.1.2
   Adenosine 5-triphosphate + Ammonia + Glutamate => Adenosine 5-diphosphate + Orthophosphate + Glutamine + H+, proton  (chloroplast)
   Genes: GS2 or lcl_NC_015438.3_prot_NP_001310598.1_1679 or lcl_NC_015438.3_prot_NP_001310599.1_1678 or lcl_NC_015441.3_prot_NP_001309987.1_767 or lcl_NC_015442.3_prot_XP_004240034.1_1785 or lcl_NC_015442.3_prot_XP_025887016.1_1786 or lcl_NC_015448.3_prot_NP_001306784.1_681

MetaCyc:glutathione-peroxide redox reactions
1. glutathione:NADP+ oxidoreductase (R00115), EC 1.8.1.7
   Nicotinamide adenine dinucleotide phosphate - reduced + H+, proton + Glutathione disulfide => Nicotinamide adenine dinucleotide phosphate + 2 Glutathione  (chloroplast)
   Genes: GR
2. glutathione:hydrogen-peroxide oxidoreductase (R00274), EC 1.11.1.9
   Hydrogen peroxide + 2 Glutathione => 2 H2O, water + Glutathione disulfide  (chloroplast)
   Genes: GPX7
   Note: Imported from aragem model, gpr from Uniprot

MetaCyc:UTP and CTP de novo biosynthesis
1. ATP:UMP phosphotransferase (R00158), EC 2.7.4.14, 2.7.4.22
   Adenosine 5-triphosphate + Uridine 5-phosphate <=> Adenosine 5-diphosphate + Uridine diphosphate  (chloroplast)
   Genes: AT3G18680
2. ATP:UDP phosphotransferase (R00156), EC 2.7.4.6
   Adenosine 5-triphosphate + Uridine diphosphate => Adenosine 5-diphosphate + Uridine triphosphate  (chloroplast)
   Genes: LOC101244761 or LOC101262221

MetaCyc:ethanol degradation II
1. acetaldehyde:NAD+ oxidoreductase (R00710), EC 1.2.1.3, 1.2.1.5
   H2O, water + Nicotinamide adenine dinucleotide + Acetaldehyde => Nicotinamide adenine dinucleotide - reduced + Acetate + 2 H+, proton  (chloroplast)
   Genes: ALDH3I1
   Note: Imported from aragem model, gpr from Uniprot
2. Acetate:CoA ligase (AMP-forming) (R00235), EC 6.2.1.1
   Adenosine 5-triphosphate + Coenzyme A + Acetate => Diphosphate, Pyrophosphate + Adenosine 5-monophosphate + [FA0705] CoA 2:0 [Acetyl coenzyme A]  (chloroplast)
   Genes: lcl_NC_015439.3_prot_XP_004231738.1_3993 or lcl_NC_015439.3_prot_XP_010315888.1_3994 or lcl_NC_015444.3_prot_XP_004242910.1_635

MetaCyc:L-glutamine degradation I
1. L-glutamine amidohydrolase (R00256), EC 1.4.7.1, 2.6.1.85, 6.3.4.2, 6.3.5.5
   H2O, water + Glutamine => Ammonia + Glutamate  (chloroplast)
   Genes: lcl_NC_015440.3_prot_XP_004234830.1_1203 or lcl_NC_015440.3_prot_XP_004234955.1_1558 or lcl_NC_015440.3_prot_XP_010318008.1_1559 or lcl_NC_015440.3_prot_XP_010318009.1_1560

MetaCyc:L-alanine biosynthesis II
1. L-alanine:2-oxoglutarate aminotransferase (R00258), EC 2.6.1.2
   alpha-Ketoglutarate, 2-Oxoglutarate + L-Alanine <=> Pyruvate + Glutamate  (chloroplast)
   Genes: LOC101260239 or lcl_NC_015438.3_prot_XP_004228555.1_331 or lcl_NC_015440.3_prot_XP_010318451.1_3751 or lcl_NC_015440.3_prot_XP_025886029.1_3750 or lcl_NC_015442.3_prot_XP_004239121.1_911

MetaCyc:L-alanine degradation II (to D-lactate)
1. L-alanine:2-oxoglutarate aminotransferase (R00258), EC 2.6.1.2
   alpha-Ketoglutarate, 2-Oxoglutarate + L-Alanine <=> Pyruvate + Glutamate  (chloroplast)
   Genes: LOC101260239 or lcl_NC_015438.3_prot_XP_004228555.1_331 or lcl_NC_015440.3_prot_XP_010318451.1_3751 or lcl_NC_015440.3_prot_XP_025886029.1_3750 or lcl_NC_015442.3_prot_XP_004239121.1_911
2. L-glutamate:NAD+ oxidoreductase (deaminating) (R00243), EC 1.4.1.14, 1.4.1.2, 1.4.1.3
   H2O, water + Nicotinamide adenine dinucleotide + Glutamate <=> Nicotinamide adenine dinucleotide - reduced + Ammonia + alpha-Ketoglutarate, 2-Oxoglutarate + H+, proton  (chloroplast)
   Genes: GLT1
   Note: Imported from aragem model, gpr from Uniprot

MetaCyc:L-alanine degradation III
1. L-alanine:2-oxoglutarate aminotransferase (R00258), EC 2.6.1.2
   alpha-Ketoglutarate, 2-Oxoglutarate + L-Alanine <=> Pyruvate + Glutamate  (chloroplast)
   Genes: LOC101260239 or lcl_NC_015438.3_prot_XP_004228555.1_331 or lcl_NC_015440.3_prot_XP_010318451.1_3751 or lcl_NC_015440.3_prot_XP_025886029.1_3750 or lcl_NC_015442.3_prot_XP_004239121.1_911

MetaCyc:superoxide radicals degradation
1. superoxide:superoxide oxidoreductase (R00275), EC 1.15.1.1
   2 H+, proton + 2 Superoxide <=> O2, oxygen + Hydrogen peroxide  (chloroplast)
   Genes: FESOD or LOC101248277 or SODCP.2
2. hydrogen-peroxide:hydrogen-peroxide oxidoreductase (R00009), EC 1.11.1.21, 1.11.1.6
   2 Hydrogen peroxide => 2 H2O, water + O2, oxygen  (chloroplast)
   Note: Imported from aragem model, gpr from Uniprot

MetaCyc:malate-oxaloacetate shuttle I
1. (S)-malate:NAD+ oxidoreductase (R00342), EC 1.1.1.37
   Nicotinamide adenine dinucleotide + Malate <=> Nicotinamide adenine dinucleotide - reduced + Oxaloacetate + H+, proton  (chloroplast)
   Genes: LOC101248141 or LOC101258932

MetaCyc:malate-oxaloacetate shuttle II
1. (S)-malate:NAD+ oxidoreductase (R00342), EC 1.1.1.37
   Nicotinamide adenine dinucleotide + Malate <=> Nicotinamide adenine dinucleotide - reduced + Oxaloacetate + H+, proton  (chloroplast)
   Genes: LOC101248141 or LOC101258932
2. (S)-malate:NADP+ oxidoreductase (R00343), EC 1.1.1.82
   Nicotinamide adenine dinucleotide phosphate + Malate <=> Nicotinamide adenine dinucleotide phosphate - reduced + Oxaloacetate + H+, proton  (chloroplast)
   Genes: chMDH or lcl_NC_015448.3_prot_NP_001234056.1_374 or mdh

MetaCyc:L-aspartate biosynthesis
1. L-Aspartate:2-oxoglutarate aminotransferase (R00355), EC 2.6.1.1
   alpha-Ketoglutarate, 2-Oxoglutarate + Aspartate <=> Glutamate + Oxaloacetate  (chloroplast)
   Genes: LOC101261642 or lcl_NC_015441.3_prot_NP_001234609.1_1641 or lcl_NC_015445.3_prot_XP_004244943.1_796 or lcl_NC_015445.3_prot_XP_010324870.1_797

MetaCyc:L-aspartate degradation I
1. L-Aspartate:2-oxoglutarate aminotransferase (R00355), EC 2.6.1.1
   alpha-Ketoglutarate, 2-Oxoglutarate + Aspartate <=> Glutamate + Oxaloacetate  (chloroplast)
   Genes: LOC101261642 or lcl_NC_015441.3_prot_NP_001234609.1_1641 or lcl_NC_015445.3_prot_XP_004244943.1_796 or lcl_NC_015445.3_prot_XP_010324870.1_797

MetaCyc:L-homoserine biosynthesis
1. ATP:L-aspartate 4-phosphotransferase (R00480), EC 2.7.2.4
   Adenosine 5-triphosphate + Aspartate => Adenosine 5-diphosphate + Aspartyl-4-phosphate  (chloroplast)
   Genes: LOC101258399 or LOC101258465 or lcl_NC_015438.3_prot_XP_004228743.1_39 or lcl_NC_015438.3_prot_XP_010316459.1_38
2. L-Aspartate-4-semialdehyde:NADP+ oxidoreductase (phosphorylating) (R02291), EC 1.2.1.11
   Nicotinamide adenine dinucleotide phosphate + Orthophosphate + Aspartate 4-semialdehyde <=> Nicotinamide adenine dinucleotide phosphate - reduced + H+, proton + Aspartyl-4-phosphate  (chloroplast)

MetaCyc:CMP phosphorylation
1. ATP:CMP phosphotransferase (R00512), EC 2.7.4.14, 2.7.4.25
   Adenosine 5-triphosphate + Cytidine 5-monophosphate <=> Adenosine 5-diphosphate + CDP  (chloroplast)
   Genes: A0A699GDF5
   Note: Imported from aragem model, gpr from Uniprot
2. ATP:CDP phosphotransferase (R00570), EC 2.7.4.6
   Adenosine 5-triphosphate + CDP => Adenosine 5-diphosphate + Cytidine triphosphate  (chloroplast)
   Genes: LOC101244761 or LOC101262221

MetaCyc:L-cysteine biosynthesis I
1. acetyl-CoA:L-serine O-acetyltransferase (R00586), EC 2.3.1.30
   [FA0705] CoA 2:0 [Acetyl coenzyme A] + Serine => Coenzyme A + O-Acetyl-L-serine  (chloroplast)
   Genes: LOC101245503 or LOC101257583
2. O3-acetyl-L-serine:hydrogen-sulfide 2-amino-2-carboxyethyltransferase; (R00897), EC 2.5.1.47
   Hydrosulfide + O-Acetyl-L-serine => Acetate + Cysteine  (chloroplast)
   Genes: LOC101254617

MetaCyc:L-phenylalanine degradation III
1. L-Phenylalanine:2-oxoglutarate aminotransferase (R00694), EC 2.6.1.1, 2.6.1.9
   alpha-Ketoglutarate, 2-Oxoglutarate + Phenylalanine <=> Glutamate + Phenylpyruvate  (chloroplast)
   Genes: lcl_NC_015441.3_prot_NP_001234609.1_1641 or lcl_NC_015445.3_prot_XP_004244943.1_796 or lcl_NC_015445.3_prot_XP_010324870.1_797

MetaCyc:glycerol-3-phosphate shuttle
1. sn-Glycerol-3-phosphate:NAD+ 2-oxidoreductase (R00842), EC 1.1.1.8
   Nicotinamide adenine dinucleotide - reduced + H+, proton + Dihydroxyacetone phosphate => Nicotinamide adenine dinucleotide + sn-Glycerol 3-phosphate  (chloroplast)
   Genes: lcl_NC_015439.3_prot_XP_004233311.1_1027 or lcl_NC_015439.3_prot_XP_025885063.1_1026 or lcl_NC_015443.3_prot_XP_004240858.1_785

MetaCyc:glutathione biosynthesis
1. L-glutamate:L-cysteine gamma-ligase (ADP-forming) (R00894), EC 6.3.2.2
   Adenosine 5-triphosphate + Glutamate + Cysteine => Adenosine 5-diphosphate + Orthophosphate + gamma-L-Glutamyl-L-cysteine  (chloroplast)
   Genes: GSH1
2. gamma-L-glutamyl-L-cysteine:glycine ligase (ADP-forming) (R00497), EC 6.3.2.3
   Adenosine 5-triphosphate + Glycine + gamma-L-Glutamyl-L-cysteine => Adenosine 5-diphosphate + Orthophosphate + Glutathione + 2 H+, proton  (chloroplast)
   Genes: GSH2
   Note: Imported from aragem model, gpr from Uniprot

MetaCyc:beta-alanine biosynthesis II
1. Propanoate:CoA ligase (AMP-forming) (R00925), EC 6.2.1.1
   Adenosine 5-triphosphate + Coenzyme A + 4 H+, proton + Propanoate => Diphosphate, Pyrophosphate + Adenosine 5-monophosphate + Propanoyl-CoA  (chloroplast)
   Genes: lcl_NC_015439.3_prot_XP_004231738.1_3993 or lcl_NC_015439.3_prot_XP_010315888.1_3994 or lcl_NC_015444.3_prot_XP_004242910.1_635

MetaCyc:pentose phosphate pathway (non-oxidative branch) I
1. D-Fructose 6-phosphate:D-glyceraldehyde-3-phosphate glycolaldehyde transferase (R01067), EC 2.2.1.1
   D-Fructose 6-phosphate + Glyceraldehyde 3-phosphate <=> 2 H+, proton + Xylulose 5-phosphate + Erythrose 4-phosphate  (chloroplast)
   Genes: LOC101245299 or LOC101265735 or lcl_NC_015442.3_prot_XP_004240048.1_1764 or lcl_NC_015447.3_prot_XP_004248560.1_711
2. D-Ribulose-5-phosphate 3-epimerase (R01529), EC 5.1.3.1
   Ribulose 5-phosphate <=> Xylulose 5-phosphate  (chloroplast)
   Genes: LOC101264109 or lcl_NC_015440.3_prot_NP_001333814.1_2835

MetaCyc:L-leucine degradation I
1. L-Leucine:2-oxoglutarate aminotransferase (R01090), EC 2.6.1.42
   alpha-Ketoglutarate, 2-Oxoglutarate + L-Leucine <=> Glutamate + 4-Methyl-2-oxopentanoate  (chloroplast)
   Genes: LOC101245812 or LOC101265804

MetaCyc:mevalonate pathway I (eukaryotes and bacteria)
1. isopentenyl-diphosphate Delta3-Delta2-isomerase (R01123), EC 5.3.3.2
   [PR0101] Isopentenyl_diphosphate <=> Dimethylallyl_diphosphate  (chloroplast)
   Genes: lcl_NC_015441.3_prot_NP_001289822.2_1714 or lcl_NC_015442.3_prot_NP_001234853.1_2331

MetaCyc:adenosine deoxyribonucleotides de novo biosynthesis I
1. ATP:dADP phosphotransferase (R01137), EC 2.7.4.6
   Adenosine 5-triphosphate + dADP => Adenosine 5-diphosphate + dATP  (chloroplast)
   Genes: LOC101244761 or LOC101262221

MetaCyc:purine deoxyribonucleosides salvage
1. ATP:dADP phosphotransferase (R01137), EC 2.7.4.6
   Adenosine 5-triphosphate + dADP => Adenosine 5-diphosphate + dATP  (chloroplast)
   Genes: LOC101244761 or LOC101262221
2. ATP:dGDP phosphotransferase (R01857), EC 2.7.4.6
   Adenosine 5-triphosphate + H+, proton + dGDP => Adenosine 5-diphosphate + dGTP  (chloroplast)
   Genes: NDPK3 or NDPK2 or AT4G23900

MetaCyc:photosynthesis light reactions I (plastocyanin)
1. Ferredoxin:NADP+ oxidoreductase (R01195), EC 1.18.1.2
   Nicotinamide adenine dinucleotide phosphate + H+, proton + 2 Reduced ferredoxin <=> Nicotinamide adenine dinucleotide phosphate - reduced + 2 Oxidized ferredoxin  (chloroplast)
   Genes: lcl_NC_015439.3_prot_XP_019067721.1_577 and lcl_NC_015439.3_prot_XP_019067721.1_577

MetaCyc:L-valine degradation I
1. L-Valine:2-oxoglutarate aminotransferase (R01214), EC 2.6.1.42
   alpha-Ketoglutarate, 2-Oxoglutarate + L-Valine <=> Glutamate + 3-Methyl-2-oxobutanoate  (chloroplast)
   Genes: LOC101245812 or LOC101265804

MetaCyc:L-phenylalanine biosynthesis III (cytosolic, plants)
1. prephenate hydro-lyase (decarboxylating; phenylpyruvate-forming) (R01373), EC 4.2.1.91, 4.2.1.51
   H+, proton + Prephenate <=> H2O, water + CO2, carbon dioxide + Phenylpyruvate  (chloroplast)
   Genes: lcl_NC_015443.3_prot_XP_004241304.1_2666 or lcl_NC_015448.3_prot_XP_004251016.1_1914

MetaCyc:L-citrulline degradation
1. ATP:carbamate phosphotransferase (R01395), EC 6.3.5.5
   Adenosine 5-triphosphate + Carbamate <=> Adenosine 5-diphosphate + H+, proton + Carbamoyl phosphate  (chloroplast)
   Genes: lcl_NC_015443.3_prot_XP_004241264.3_2746
2. Carbamoyl-phosphate:L-ornithine carbamoyltransferase (R01398), EC 2.1.3.3
   L-Ornithine + Carbamoyl phosphate <=> Orthophosphate + L-Citrulline  (chloroplast)
   Genes: LOC101246902 or OTC

MetaCyc:UMP biosynthesis I
1. CBP synthase (CBPS_h), EC 6.3.5.5
   H2O, water + 2 Adenosine 5-triphosphate + Glutamine + Bicarbonate => 2 Adenosine 5-diphosphate + Orthophosphate + Glutamate + 2 H+, proton + Carbamoyl phosphate  (chloroplast)
   Genes: lcl_NC_015443.3_prot_XP_004241264.3_2746 and CARA
2. carbamoyl-phosphate:L-aspartate carbamoyltransferase (R01397), EC 2.1.3.2
   Aspartate + Carbamoyl phosphate => Orthophosphate + H+, proton + N-Carbamoyl-L-aspartate  (chloroplast)
   Genes: lcl_NC_015448.3_prot_NP_001333708.1_163

MetaCyc:L-threonine biosynthesis
1. H-Ser kinase (HSerK_h), EC 2.7.1.39
   Adenosine 5-triphosphate + Homoserine => Adenosine 5-diphosphate + H+, proton + O-Phosphohomoserine  (chloroplast)
   Genes: LOC101248664
2. O-phospho-L-homoserine phosphate-lyase (adding water;L-threonine-forming) (R01466), EC 4.2.3.1
   H2O, water + O-Phosphohomoserine => Orthophosphate + L-Threonine  (chloroplast)
   Genes: LOC101244777 or LOC101260521 or lcl_NC_015440.3_prot_XP_025886014.1_3661 or lcl_NC_015443.3_prot_XP_004241890.1_1493

Fatty acid metabolism
1. malonyl-CoA:[acyl-carrier-protein] S-malonyltransferase (R01626), EC 2.3.1.39, 2.3.1.85, 2.3.1.86, 2.3.1.-
   [FA0705] CoA 3:1;O2 [Malonyl-Coenzyme A] + holo-[acyl-carrier-protein] <=> Coenzyme A + Malonyl-acyl-carrier-protein  (chloroplast)
   Genes: lcl_NC_015438.3_prot_XP_004228628.1_267

MetaCyc:3-dehydroquinate biosynthesis I
1. Phosphoenolpyruvate:D-erythrose-4-phosphate C-(1-carboxyvinyl)transferase (phosphate hydrolysing, 2-carboxy-2-oxoethyl-forming) (R01826), EC 2.5.1.54
   H2O, water + Phosphoenolpyruvate + Erythrose 4-phosphate <=> Orthophosphate + 3-Deoxy-D-arabino-heptulosonate-7-phosphate  (chloroplast)
   Genes: LOC544152 or LOC544153 or lcl_NC_015441.3_prot_NP_001234418.1_2225 or lcl_NC_015448.3_prot_NP_001234415.2_510
2. 2-Dehydro-3-deoxy-D-arabino-heptonate 7-phosphate phosphate-lyase (cyclyzing) (R03083), EC 4.2.3.4
   3-Deoxy-D-arabino-heptulosonate-7-phosphate => Orthophosphate + 3-Dehydroquinate  (chloroplast)
   Genes: DHQS

MetaCyc:L-isoleucine degradation I
1. L-Isoleucine:2-oxoglutarate aminotransferase (R02199), EC 2.6.1.42
   alpha-Ketoglutarate, 2-Oxoglutarate + H+, proton + L-Isoleucine <=> Glutamate + (S)-3-Methyl-2-oxopentanoic acid  (chloroplast)
   Genes: LOC101245812 or LOC101265804

MetaCyc:UDP-N-acetyl-D-glucosamine biosynthesis II
1. alpha-D-Glucose 6-phosphate ketol-isomerase (R02740), EC 5.3.1.9
   alpha-D-Glucose 6-phosphate <=> D-Fructose 6-phosphate  (chloroplast)
   Genes: GPI1 or lcl_NC_015441.3_prot_NP_001234583.2_2293

MetaCyc:sucrose degradation III (sucrose invertase)
1. alpha-D-Glucose 6-phosphate ketol-isomerase (R02740), EC 5.3.1.9
   alpha-D-Glucose 6-phosphate <=> D-Fructose 6-phosphate  (chloroplast)
   Genes: GPI1 or lcl_NC_015441.3_prot_NP_001234583.2_2293

MetaCyc:gallate biosynthesis
1. 3-dehydroquinate hydro-lyase (R03084), EC 4.2.1.10
   3-Dehydroquinate <=> H2O, water + 3-Dehydroshikimate  (chloroplast)

MetaCyc:L-proline biosynthesis I (from L-glutamate)
1. (spontaneous) (R03314)
   L-glutamic <=> H2O, water + H+, proton + (S)-1-pyrroline-5-carboxylate  (chloroplast)

MetaCyc:L-proline biosynthesis III (from L-ornithine)
1. (spontaneous) (R03314)
   L-glutamic <=> H2O, water + H+, proton + (S)-1-pyrroline-5-carboxylate  (chloroplast)
2. L-ornithine:2-oxo-acid aminotransferase (R00667), EC 2.6.1.13
   alpha-Ketoglutarate, 2-Oxoglutarate + L-Ornithine + H+, proton <=> Glutamate + L-glutamic  (chloroplast)
   Genes: GRMZM2G119583_T02.CDS or GRMZM2G119583_T01.CDS or GRMZM2G005973_T01.CDS
   Note: Evidence and GPR from Uniprot or BRENDA

MetaCyc:L-proline degradation I
1. (spontaneous) (R03314)
   L-glutamic <=> H2O, water + H+, proton + (S)-1-pyrroline-5-carboxylate  (chloroplast)

MetaCyc:beta-carotene biosynthesis
1. carotenoid beta-end group lyase (decyclizing) (R05341), EC 5.5.1.19
   Lycopene => gamma-carotene  (chloroplast)
   Genes: NSY or lcl_NC_015441.3_prot_NP_001234226.1_1057 or lcl_NC_015441.3_prot_NP_001303688.1_1058 or lcl_NC_015447.3_prot_XP_010312096.1_1735
2. carotenoid beta-end group lyase (decyclizing) (R03824), EC 5.5.1.19
   gamma-carotene => beta-Carotene  (chloroplast)
   Genes: NSY or lcl_NC_015441.3_prot_NP_001234226.1_1057 or lcl_NC_015441.3_prot_NP_001303688.1_1058 or lcl_NC_015447.3_prot_XP_010312096.1_1735

MetaCyc:violaxanthin, antheraxanthin and zeaxanthin interconversion
1. zeaxanthin,NADH:oxygen oxidoreductase (R06946), EC 1.14.15.21
   O2, oxygen + 2 H+, proton + 2 Reduced ferredoxin + Zeaxanthin => H2O, water + 2 Oxidized ferredoxin + Antheraxanthin  (chloroplast)

MetaCyc:neoxanthin biosynthesis
1. violaxanthin-neoxanthin isomerase (epoxide-opening) (R06948), EC 5.3.99.9
   Violaxanthin <=> neoxanthin  (chloroplast)
2. rxn04758 (R06949), EC 1.14.15.24
   neoxanthin <=> 9'-cis-Neoxanthin  (chloroplast)
   Genes: lcl_NC_015440.3_prot_NP_001265981.1_401 or lcl_NC_015443.3_prot_NP_001234348.1_660

MetaCyc:abscisic acid biosynthesis
1. 9'-cis-Neoxanthin:9-cis-epoxycarotenoid dioxygenase (R06952), EC 1.13.11.51
   O2, oxygen + 9'-cis-Neoxanthin <=> Xanthoxin + C25-Allenic-apo-aldehyde  (chloroplast)

MetaCyc:zeaxanthin biosynthesis
1. beta-carotene,reduced ferredoxin [iron-sulfur] cluster:oxygen 3-oxidoreductase (R07558), EC 1.14.15.24
   O2, oxygen + 2 H+, proton + 2 Reduced ferredoxin + beta-Carotene => H2O, water + 2 Oxidized ferredoxin + beta-Cryptoxanthin  (chloroplast)
   Genes: lcl_NC_015440.3_prot_NP_001265981.1_401 or lcl_NC_015443.3_prot_NP_001234348.1_660
2. beta-cryptoxanthin,reduced ferredoxin [iron-sulfur] cluster:oxygen 3-oxidoreductase (R07559), EC 1.14.15.24
   O2, oxygen + 2 H+, proton + 2 Reduced ferredoxin + beta-Cryptoxanthin => H2O, water + 2 Oxidized ferredoxin + Zeaxanthin  (chloroplast)
   Genes: lcl_NC_015440.3_prot_NP_001265981.1_401 or lcl_NC_015443.3_prot_NP_001234348.1_660

MetaCyc:GDP-alpha-D-glucose biosynthesis
1. Phosphoglucomutase (PGM_h), EC 5.4.2.2
   beta-D-glucose 6-phosphate <=> Glucose 1-phosphate  (chloroplast)
   Genes: LOC101267287 or lcl_NC_015440.3_prot_XP_004234144.1_240 or lcl_NC_015441.3_prot_XP_004237570.2_1229 or lcl_NC_015441.3_prot_XP_004237571.1_1227 or lcl_NC_015441.3_prot_XP_010319883.1_1228
2. alpha-D-glucose 1,6-phosphomutase (R08639), EC 5.4.2.2
   2 H+, proton + Glucose 1-phosphate <=> D-Glucose 6-phosphate  (chloroplast)
   Genes: LOC101267287 or lcl_NC_015440.3_prot_XP_004234144.1_240

MetaCyc:UDP-alpha-D-glucose biosynthesis
1. Phosphoglucomutase (PGM_h), EC 5.4.2.2
   beta-D-glucose 6-phosphate <=> Glucose 1-phosphate  (chloroplast)
   Genes: LOC101267287 or lcl_NC_015440.3_prot_XP_004234144.1_240 or lcl_NC_015441.3_prot_XP_004237570.2_1229 or lcl_NC_015441.3_prot_XP_004237571.1_1227 or lcl_NC_015441.3_prot_XP_010319883.1_1228
2. alpha-D-glucose 1,6-phosphomutase (R08639), EC 5.4.2.2
   2 H+, proton + Glucose 1-phosphate <=> D-Glucose 6-phosphate  (chloroplast)
   Genes: LOC101267287 or lcl_NC_015440.3_prot_XP_004234144.1_240

MetaCyc:dTDP-beta-L-rhamnose biosynthesis
1. Phosphoglucomutase (PGM_h), EC 5.4.2.2
   beta-D-glucose 6-phosphate <=> Glucose 1-phosphate  (chloroplast)
   Genes: LOC101267287 or lcl_NC_015440.3_prot_XP_004234144.1_240 or lcl_NC_015441.3_prot_XP_004237570.2_1229 or lcl_NC_015441.3_prot_XP_004237571.1_1227 or lcl_NC_015441.3_prot_XP_010319883.1_1228
2. alpha-D-glucose 1,6-phosphomutase (R08639), EC 5.4.2.2
   2 H+, proton + Glucose 1-phosphate <=> D-Glucose 6-phosphate  (chloroplast)
   Genes: LOC101267287 or lcl_NC_015440.3_prot_XP_004234144.1_240

MetaCyc:ascorbate glutathione cycle
1. L-ascorbate peroxidase (R09540), EC 1.11.1.11
   Hydrogen peroxide + 2 Ascorbate => 2 H2O, water + 2 Monodehydroascorbate  (chloroplast)
   Genes: APX6 or APX7

MetaCyc:CO2 fixation into oxaloacetate (anaplerotic)
1. carbonate hydro-lyase (carbon-dioxide-forming) (R10092), EC 4.2.1.1
   H+, proton + Bicarbonate <=> H2O, water + CO2, carbon dioxide  (chloroplast)
   Genes: ca2

MetaCyc:cyanate degradation
1. carbonate hydro-lyase (carbon-dioxide-forming) (R10092), EC 4.2.1.1
   H+, proton + Bicarbonate <=> H2O, water + CO2, carbon dioxide  (chloroplast)
   Genes: ca2

MetaCyc:sulfate activation for sulfonation
1. ATP sulfurylase (ATPSL_h), EC 2.7.7.4
   Adenosine 5-triphosphate + Sulfate + H+, proton => Diphosphate, Pyrophosphate + Adenosine 5-phosphosulfate  (chloroplast)
   Genes: LOC101256557 or LOC101259979 or lcl_NC_015440.3_prot_XP_004234019.3_40 or lcl_NC_015440.3_prot_XP_004234020.1_41 or lcl_NC_015446.3_prot_XP_004247614.1_2034
2. ATP:adenylylsulfate 3'-phosphotransferase (R00509), EC 2.7.1.25
   Adenosine 5-triphosphate + 3 H+, proton + Adenosine 5-phosphosulfate => Adenosine 5-diphosphate + 3'-Phosphoadenylyl sulfate  (chloroplast)
   Genes: APK or APK4 or AKN2
   Note: Imported from aragem model, gpr from Uniprot

UMP synthesis
1. CBP synthase (CBPS_h), EC 6.3.5.5
   H2O, water + 2 Adenosine 5-triphosphate + Glutamine + Bicarbonate => 2 Adenosine 5-diphosphate + Orthophosphate + Glutamate + 2 H+, proton + Carbamoyl phosphate  (chloroplast)
   Genes: lcl_NC_015443.3_prot_XP_004241264.3_2746 and CARA

MetaCyc:L-glutamine biosynthesis I
1. Gln synthetase (GlnS_h), EC 6.3.1.2
   Adenosine 5-triphosphate + Ammonia + Glutamate => Adenosine 5-diphosphate + Orthophosphate + Glutamine + H+, proton  (chloroplast)
   Genes: GS2 or lcl_NC_015438.3_prot_NP_001310598.1_1679 or lcl_NC_015438.3_prot_NP_001310599.1_1678 or lcl_NC_015441.3_prot_NP_001309987.1_767 or lcl_NC_015442.3_prot_XP_004240034.1_1785 or lcl_NC_015442.3_prot_XP_025887016.1_1786 or lcl_NC_015448.3_prot_NP_001306784.1_681

glutamine synthesis
1. Gln synthetase (GlnS_h), EC 6.3.1.2
   Adenosine 5-triphosphate + Ammonia + Glutamate => Adenosine 5-diphosphate + Orthophosphate + Glutamine + H+, proton  (chloroplast)
   Genes: GS2 or lcl_NC_015438.3_prot_NP_001310598.1_1679 or lcl_NC_015438.3_prot_NP_001310599.1_1678 or lcl_NC_015441.3_prot_NP_001309987.1_767 or lcl_NC_015442.3_prot_XP_004240034.1_1785 or lcl_NC_015442.3_prot_XP_025887016.1_1786 or lcl_NC_015448.3_prot_NP_001306784.1_681

THF recycling
1. For dehydrogenase (ForDH_h), EC 1.2.1.2
   Nicotinamide adenine dinucleotide - reduced + CO2, carbon dioxide <=> Nicotinamide adenine dinucleotide + Formate  (chloroplast)
   Genes: lcl_NC_015439.3_prot_NP_001234857.1_2985
2. For-THF ligase (ForTHFL_h), EC 6.3.4.3
   Adenosine 5-triphosphate + Formate + 5,6,7,8-Tetrahydrofolate => Adenosine 5-diphosphate + Orthophosphate + 10-Formyltetrahydrofolate  (chloroplast)
   Genes: lcl_NC_015438.3_prot_XP_004228600.1_162

MetaCyc:NADP biosynthesis
1. NAD kinase (NADK_h), EC 2.7.1.23
   Adenosine 5-triphosphate + Nicotinamide adenine dinucleotide => Nicotinamide adenine dinucleotide phosphate + Adenosine 5-diphosphate + H+, proton  (chloroplast)
   Genes: LOC101266835

NADP synthesis
1. NAD kinase (NADK_h), EC 2.7.1.23
   Adenosine 5-triphosphate + Nicotinamide adenine dinucleotide => Nicotinamide adenine dinucleotide phosphate + Adenosine 5-diphosphate + H+, proton  (chloroplast)
   Genes: LOC101266835

MetaCyc:nitrate reduction II (assimilatory)
1. Fd-NO2 reductase (NO2R_h), EC 1.7.7.1
   8 H+, proton + Nitrite + 6 Reduced ferredoxin => 2 H2O, water + Ammonia + 6 Oxidized ferredoxin  (chloroplast)
   Genes: LOC778326 or nii1

nitrate assimilation
1. Fd-NO2 reductase (NO2R_h), EC 1.7.7.1
   8 H+, proton + Nitrite + 6 Reduced ferredoxin => 2 H2O, water + Ammonia + 6 Oxidized ferredoxin  (chloroplast)
   Genes: LOC778326 or nii1

pyrophosphate recycling
1. inorganic PPiase (PPiase_h), EC 3.6.1.1
   H2O, water + Diphosphate, Pyrophosphate => 2 Orthophosphate + H+, proton  (chloroplast)
   Genes: LOC101264469 or lcl_NC_015447.3_prot_XP_004248784.1_1042 or lcl_NC_015447.3_prot_XP_025883569.1_1043

NAD synthesis
1. Quinolinate synthase (QS_h), EC 2.5.1.72
   Dihydroxyacetone phosphate + iminoaspartate => 2 H2O, water + Orthophosphate + H+, proton + quinolinate  (chloroplast)
   Genes: LOC101246910
2. quinolinic acid phosphoribosyltransferase (QAPRTase_h), EC 2.4.2.19
   2 H+, proton + 5-Phosphoribosyl 1-pyrophosphate + quinolinate => CO2, carbon dioxide + Diphosphate, Pyrophosphate + Nicotinic acid ribonucleotide  (chloroplast)
   Genes: qpt

PRPP synthesis
1. R5P diphosphokinase (R5PDPK_h), EC 2.7.6.1
   Adenosine 5-triphosphate + D-Ribose 5-phosphate => Adenosine 5-monophosphate + H+, proton + 5-Phosphoribosyl 1-pyrophosphate  (chloroplast)
   Genes: LOC101244195 or LOC101262942 or lcl_NC_015443.3_prot_XP_010322877.1_1391 or lcl_NC_015445.3_prot_XP_004245875.1_1950 or lcl_NC_015447.3_prot_XP_004248541.1_776 or lcl_NC_015447.3_prot_XP_019071643.1_777

pyruvate decarboxylation
1. Pyr dehydrogenase (PyrDH2_h), EC 1.2.4.1
   (R)-N6-lipoyl-L-lysyl-[protein] + 2-(alpha-Hydroxyethyl)thiamine diphosphate => ThPP, Thiamine pyrophosphate + (R)-N6-(S8-acetyldihydrolipoyl)-L-lysine residue  (chloroplast)
   Genes: LOC101252977 or LOC101256355 or LOC101256654 or LOC101268205 or lcl_NC_015441.3_prot_XP_004236890.1_378 or lcl_NC_015441.3_prot_XP_010319368.1_379 or lcl_NC_015445.3_prot_XP_004244808.1_659 or lcl_NC_015449.3_prot_XP_004251713.1_421 or lcl_NC_015449.3_prot_XP_004251714.1_422
2. DHL acetyltransferase (DHLAcT_h), EC 2.3.1.12
   Coenzyme A + (R)-N6-(S8-acetyldihydrolipoyl)-L-lysine residue <=> [FA0705] CoA 2:0 [Acetyl coenzyme A] + (R)-N6-dihydrolipoyl-L-lysyl-(protein)  (chloroplast)
   Genes: LOC101264480

MetaCyc:UDP-alpha-D-galactose biosynthesis
1. UDPG epimerase (UGE_h), EC 5.1.3.2
   UDP-Glucose <=> UDP-alpha-D-galactose  (chloroplast)

UDP-galactose synthesis
1. UDPG epimerase (UGE_h), EC 5.1.3.2
   UDP-Glucose <=> UDP-alpha-D-galactose  (chloroplast)

lysophosphatidic acid synthesis, chloroplast
1. glycerol 3-phosphate acyltransferase (GPAT_h1), EC 2.3.1.15
   sn-Glycerol 3-phosphate [chloroplast] + [FA0706] 16:0-acp [Hexadecanoyl-[acyl-carrier-protein]] [chloroplast] => holo-[acyl-carrier-protein] [chloroplast] + [GP1005] LPA(16:0/0:0) [chloroplastMembrane]
   Genes: GPAT
   Evidence: PMID 16774646
2. glycerol 3-phosphate acyltransferase (GPAT_h2), EC 2.3.1.15
   sn-Glycerol 3-phosphate [chloroplast] + [FA0706] 18:1(9Z)-acp [Oleoyl-(acyl-carrier-protein)] [chloroplast] => holo-[acyl-carrier-protein] [chloroplast] + [GP1005] LPA(18:1(9Z)/0:0), prokaryotic [chloroplastMembrane]
   Genes: GPAT
   Evidence: PMID 16774646

phosphatidic acid synthesis, chloroplast
1. 1-acyl-sn-glycerol-3-phosphate acyltransferase (LPAT_h1), EC 2.3.1.n4
   [FA0706] 16:0-acp [Hexadecanoyl-[acyl-carrier-protein]] [chloroplast] + [GP1005] LPA(16:0/0:0) [chloroplastMembrane] => holo-[acyl-carrier-protein] [chloroplast] + [GP1001] PA(16:0/16:0) [chloroplastMembrane]
   Evidence: PMID 15169931
2. 1-acyl-sn-glycerol-3-phosphate acyltransferase (LPAT_h2), EC 2.3.1.n4
   [FA0706] 16:0-acp [Hexadecanoyl-[acyl-carrier-protein]] [chloroplast] + [GP1005] LPA(18:1(9Z)/0:0), prokaryotic [chloroplastMembrane] => holo-[acyl-carrier-protein] [chloroplast] + [GP1001] PA(18:1(9Z)/16:0), prokaryotic [chloroplastMembrane]
   Evidence: PMID 15169931

CDP-diacylglycerol synthesis, chloroplast
1. CDP-diacylglycerol synthase (CDS_h), EC 2.7.7.41
   Cytidine triphosphate [chloroplast] + H+, proton [chloroplast] + [GP1001] PA(18:1(9Z)/16:0), prokaryotic [chloroplastMembrane] => Diphosphate, Pyrophosphate [chloroplast] + [GP1301] CDP-DG(18:1(9Z)/16:0), prokaryotic [chloroplastMembrane]

phosphatidylglycerol synthesis, chloroplast
1. omega-6 fatty acid desaturase, chloroplastic (FAD6_h14), EC 1.14.19.23
   O2, oxygen [chloroplast] + 2 H+, proton [chloroplast] + 2 Reduced ferredoxin [chloroplast] + [GP0401] PG(18:1(9Z)/16:1(3E)), prokaryotic [chloroplastMembrane] => 2 H2O, water [chloroplast] + 2 Oxidized ferredoxin [chloroplast] + [GP0401] PG(18:2(9Z,12Z)/16:1(3E)), prokaryotic [chloroplastMembrane]
   Genes: LOC101265653 or lcl_NC_015444.3_prot_NP_001317649.1_51
2. phosphatidylglycerol-phosphate phosphatase (PGPP_h), EC 3.1.3.27
   H2O, water [chloroplast] + [GP0501] PGP(18:1(9Z)/16:0), prokaryotic [chloroplastMembrane] => Orthophosphate [chloroplast] + [GP0401] PG(18:1(9Z)/16:0), prokaryotic [chloroplastMembrane]

phosphatidylglycerophosphate synthesis, chloroplast
1. phosphatidylglycerol-phosphate synthase (PGPS_h), EC 2.7.8.5
   sn-Glycerol 3-phosphate [chloroplast] + [GP1301] CDP-DG(18:1(9Z)/16:0), prokaryotic [chloroplastMembrane] => Cytidine 5-monophosphate [chloroplast] + H+, proton [chloroplast] + [GP0501] PGP(18:1(9Z)/16:0), prokaryotic [chloroplastMembrane]
   Genes: lcl_NC_015441.3_prot_XP_004236813.1_550 or lcl_NC_015441.3_prot_XP_004237537.1_1333 or lcl_NC_015441.3_prot_XP_019069084.1_1332

sulfolipid synthesis, prokaryotic pathway
1. omega-6 fatty acid desaturase, chloroplastic (FAD6_h15), EC 1.14.19.23
   O2, oxygen [chloroplast] + 2 H+, proton [chloroplast] + 2 Reduced ferredoxin [chloroplast] + [GL0501] SQDG(18:1(9Z)/16:0), prokaryotic [chloroplastMembrane] => 2 H2O, water [chloroplast] + 2 Oxidized ferredoxin [chloroplast] + [GL0501] SQDG(18:2(9Z,12Z)/16:0), prokaryotic [chloroplastMembrane]
   Genes: LOC101265653 or lcl_NC_015444.3_prot_NP_001317649.1_51

MetaCyc:sulfoquinovosyl diacylglycerol biosynthesis
1. UDP-sulfoquinovose synthase (SQD1), EC 3.13.1.1
   UDP-Glucose + H+, proton + Sulfite => H2O, water + UDP-6-sulfoquinovose  (chloroplast)
   Genes: SQD1

sulfolipid synthesis, eukaryotic pathway
1. sulfoquinovosyl transferase (SQD3), EC 2.4.1.-
   UDP-6-sulfoquinovose [chloroplast] + [GL0201] DG(16:0/18:2(9Z,12Z)), eukaryotic [chloroplastMembrane] => Uridine diphosphate [chloroplast] + H+, proton [chloroplast] + [GL0501] SQDG(16:0/18:2(9Z,12Z)), eukaryotic [chloroplastMembrane]

lipid remodeling, heat shock stress
1. heat Inducible Lipase (HIL_h3), EC 3.1.1.-
   H2O, water [chloroplast] + [GL0501] MGDG(18:2(9Z,12Z)_18:3(9Z,12Z,15Z)) [chloroplastMembrane] => H+, proton [chloroplast] + [FA0101] FA 18:3(9Z,12Z,15Z) [chloroplastMembrane] + [GL0401] MGMG(0:0/18:2(9Z,12Z)) [chloroplast]

MetaCyc:jasmonic acid biosynthesis
1. Allene oxide synthase (AOS_h), EC 4.2.1.92
   [FA0200] FA 18:3;O2 [(9Z,11E,15Z)-(13S)-Hydroperoxyoctadeca-9,11,15-trienoate] [chloroplastMembrane] => H2O, water [chloroplast] + [FA0200] FA 18:4;O [(9Z)-(13S)-12,13-Epoxyoctadeca-9,11,15-trienoate] [chloroplastMembrane]
   Genes: AOS2 or aos

oxylipin metabolism
1. Allene oxide synthase (AOS_h), EC 4.2.1.92
   [FA0200] FA 18:3;O2 [(9Z,11E,15Z)-(13S)-Hydroperoxyoctadeca-9,11,15-trienoate] [chloroplastMembrane] => H2O, water [chloroplast] + [FA0200] FA 18:4;O [(9Z)-(13S)-12,13-Epoxyoctadeca-9,11,15-trienoate] [chloroplastMembrane]
   Genes: AOS2 or aos

MetaCyc:geranyl diphosphate biosynthesis
1. dimethylallyltranstransferase_d0 (DMAT_h), EC 2.5.1.1
   [PR0101] Isopentenyl_diphosphate + Dimethylallyl_diphosphate => Diphosphate, Pyrophosphate + Geranyl_diphosphate  (chloroplast)

MetaCyc:trans, trans-farnesyl diphosphate biosynthesis
1. dimethylallyltranstransferase_d0 (DMAT_h), EC 2.5.1.1
   [PR0101] Isopentenyl_diphosphate + Dimethylallyl_diphosphate => Diphosphate, Pyrophosphate + Geranyl_diphosphate  (chloroplast)
2. (2E,6E)-farnesyl diphosphate synthase (FPPS_h), EC 2.5.1.10
   [PR0101] Isopentenyl_diphosphate + Geranyl_diphosphate => Diphosphate, Pyrophosphate + [PR010301] trans_trans-Farnesyl_diphosphate  (chloroplast)

MetaCyc:polyisoprenoid biosynthesis
1. (2E,6E)-farnesyl diphosphate synthase (FPPS_h), EC 2.5.1.10
   [PR0101] Isopentenyl_diphosphate + Geranyl_diphosphate => Diphosphate, Pyrophosphate + [PR010301] trans_trans-Farnesyl_diphosphate  (chloroplast)

MetaCyc:geranylgeranyl diphosphate biosynthesis
1. geranylgeranyl pyrophosphate synthetase d0 (GPPS_h), EC 2.5.1.29
   [PR0101] Isopentenyl_diphosphate + [PR010301] trans_trans-Farnesyl_diphosphate <=> Diphosphate, Pyrophosphate + Geranylgeranyl_diphosphate  (chloroplast)
   Genes: SPS2 or lcl_NC_015444.3_prot_NP_001307204.1_2122 or AT2G18620 or AT3G14510 or AT3G14530 or GGPS3 or AT3G29430 or AT3G32040 or GGPS1 or (GGR and GGPS1)